# Cardiolipin Biosynthesis CL(14:0/16:1(9Z)/20:3(5Z,8Z,11Z)/20:3(8Z,11Z,14Z)) (SMP0082976, PW083994)

Organism: Caenorhabditis elegans
Category: Metabolic

## Summary
Cardiolipin (CL) is an important component of the inner mitochondrial membrane where it constitutes about 20% of the total lipid composition. It is essential for the optimal function of numerous enzymes that are involved in mitochondrial energy metabolism (Wikipedia). Cardiolipin biosynthesis occurs mainly in the mitochondria, but there also exists an alternative synthesis route for CDP-diacylglycerol that takes place in the endoplasmic reticulum. This second route may supplement this pathway. All membrane-localized enzymes are coloured dark green in the image. First, dihydroxyacetone phosphate (or glycerone phosphate) from glycolysis is used by the cytosolic enzyme glycerol-3-phosphate dehydrogenase [NAD(+)] to synthesize sn-glycerol 3-phosphate. Second, the mitochondrial outer membrane enzyme glycerol-3-phosphate acyltransferase esterifies an acyl-group to the sn-1 position of sn-glycerol 3-phosphate to form 1-acyl-sn-glycerol 3-phosphate (lysophosphatidic acid or LPA). Third, the enzyme 1-acyl-sn-glycerol-3-phosphate acyltransferase converts LPA into phosphatidic acid (PA or 1,2-diacyl-sn-glycerol 3-phosphate) by esterifying an acyl-group to the sn-2 position of the glycerol backbone. PA is then transferred to the inner mitochondrial membrane to continue cardiolipin synthesis. Fourth, magnesium-dependent phosphatidate cytidylyltransferase catalyzes the conversion of PA into CDP-diacylglycerol. Fifth, CDP-diacylglycerol--glycerol-3-phosphate 3-phosphatidyltransferase synthesizes phosphatidylglycerophosphate (PGP). Sixth, phosphatidylglycerophosphatase and protein-tyrosine phosphatase dephosphorylates PGP to form phosphatidylglycerol (PG). Last, cardiolipin synthase catalyzes the synthesis of cardiolipin by transferring a phosphatidyl group from a second CDP-diacylglycerol to PG.

## Proteins
Probable glycerol-3-phosphate dehydrogenase 2 (gpdh-2, P34517); Probable cardiolipin synthase (CMP-forming) (crls-1, O01916); Uncharacterized protein (F13D11.3, Q19388); CDP-diacylglycerol--glycerol-3-phosphate 3-phosphatidyltransferase (pgs-1, Q9BL79); Phosphatidate cytidylyltransferase (cdgs-1, P53439); Putative 1-acyl-sn-glycerol-3-phosphate acyltransferase acl-1 (acl-1, Q93841); Probable glycerol-3-phosphate acyltransferase, mitochondrial (acl-6, Q22949)

## Metabolites
CDP-DG(14:0/16:1(9Z)); CDP-DG(20:3(5Z,8Z,11Z)/20:3(8Z,11Z,14Z)); CL(14:0/16:1(9Z)/20:3(5Z,8Z,11Z)/20:3(8Z,11Z,14Z)); Coenzyme A; Cytidine monophosphate; Cytidine triphosphate; Dihydroxyacetone phosphate; Glycerol 3-phosphate; Hydrogen Ion; LPA(14:0/0:0); NAD; NADH; PA(14:0/16:1(9Z)); PG(14:0/16:1(9Z)); PGP(14:0/16:1(9Z)); Palmitoleyl-CoA; Phosphate; Pyrophosphate; Tetradecanoyl-CoA; Water

## Reactions and transport
1. NADH + Dihydroxyacetone phosphate + Hydrogen Ion => NAD + Glycerol 3-phosphate; catalyst: Glycerol-3-phosphate dehydrogenase [NAD(+)], cytoplasmic (gpdh-2)
2. Tetradecanoyl-CoA + Glycerol 3-phosphate => Coenzyme A + LPA(14:0/0:0); catalyst: Probable glycerol-3-phosphate acyltransferase, mitochondrial (acl-6)
3. LPA(14:0/0:0) + Palmitoleyl-CoA => Coenzyme A + PA(14:0/16:1(9Z)); catalyst: Putative 1-acyl-sn-glycerol-3-phosphate acyltransferase acl-1 (acl-1)
4. Transport: PA(14:0/16:1(9Z)) [Mitochondrial Outer Membrane] => PA(14:0/16:1(9Z)) [Mitochondrial Inner Membrane]
5. Cytidine triphosphate + PA(14:0/16:1(9Z)) => CDP-DG(14:0/16:1(9Z)) + Pyrophosphate; catalyst: Phosphatidate cytidylyltransferase (cdgs-1); EC 2.7.7.41
6. CDP-DG(14:0/16:1(9Z)) + Glycerol 3-phosphate => Cytidine monophosphate + PGP(14:0/16:1(9Z)); catalyst: CDP-diacylglycerol--glycerol-3-phosphate 3-phosphatidyltransferase (pgs-1); EC 2.7.8.5
7. Water + PGP(14:0/16:1(9Z)) => PG(14:0/16:1(9Z)) + Phosphate; catalyst: Uncharacterized protein (F13D11.3)
8. CDP-DG(20:3(5Z,8Z,11Z)/20:3(8Z,11Z,14Z)) + PG(14:0/16:1(9Z)) => Cytidine monophosphate + CL(14:0/16:1(9Z)/20:3(5Z,8Z,11Z)/20:3(8Z,11Z,14Z)); catalyst: Probable cardiolipin synthase (CMP-forming) (crls-1)

## Linked pathways
Glycolysis via Dihydroxyacetone phosphate